One subsystem of 997872.3 (emmamglass/ProbioticsAndWomensHealth), a genome-scale metabolic model of Atopobium minutum 10063974: 13 reactions and 17 genes.
The model file names no subsystems; reactions are grouped by the subsystem or pathway that their identifiers have in BiGG, VMH, KEGG or MetaCyc, so a group may be only a fragment of its pathway.
Gene identifiers with a prefix, such as roo:G5S37_30000, appear to be sequence matches in KEGG and can belong to other species.

- H2O + NAD => AMP + 2 H+ + Nicotinamide ribonucleotide in the cytosol. NAD diphosphatase (EC 3.6.1.22, 3.6.1.9), encoded by roo:G5S37_30000 or pds:CAY62_08700.
- Nicotinamide ribonucleotide + ATP <=> NAD + PPi in the cytosol. Atp:Nicotinamide-Nucleotide Adenylyltransferase, Nucleus (EC 2.7.7.1, 2.7.7.18), encoded by mul:MUL_3692 or cpro:CPRO_05830 or apv:Apar_0684.
- H2O + Nicotinamide ribonucleotide <=> NH3 + Nicotinate ribonucleotide in the cytosol. Nicotinamide-D-ribonucleotide amidohydrolase (EC 3.5.1.42), encoded by olo:ADJ70_13235.
- Nicotinate ribonucleotide + ATP => Deamido-NAD + PPi in the cytosol. Atp:Nicotinamide-Nucleotide Adenylyltransferase, Nucleus (EC 2.7.7.1, 2.7.7.18), encoded by mul:MUL_3692 or cpro:CPRO_05830 or apv:Apar_0684.
- H2O + Deamido-NAD <=> AMP + 2 H+ + Nicotinate ribonucleotide in the cytosol. Deamino-NAD+ nucleotidohydrolase (EC 3.6.1.22, 3.6.1.9), encoded by roo:G5S37_30000 or pds:CAY62_08700.
- PPi + Nicotinate ribonucleotide <=> PRPP + Niacin in the cytosol. Nicotinate Phosphoribosyltransferase (EC 2.4.2.11), encoded by pcat:Pcatena_11160 or aaxa:NCTC10138_01451.
- Nicotinamide + H2O <=> Niacin + NH3 in the cytosol. Nicotinamidase (EC 3.5.1.19, 3.5.1.4), encoded by obj:EIO64_03325.
- Nicotinate D-ribonucleoside + Phosphate <=> H+ + Niacin + Ribose 1-phosphate in the cytosol. Nicotinate D-ribonucleoside:orthophosphate ribosyltransferase (EC 2.4.2.1), encoded by capr:EQM14_12430 or ols:Olsu_1422.
- Phosphate + N-Ribosylnicotinamide <=> H+ + Nicotinamide + Ribose 1-phosphate in the cytosol. N-Ribosylnicotinamide:orthophosphate ribosyltransferase (EC 2.4.2.1), encoded by capr:EQM14_12430 or ols:Olsu_1422.
- H2O + Nicotinate ribonucleotide => Nicotinate D-ribonucleoside + Phosphate in the cytosol. Nicotinate D-ribonucleotide phosphohydrolase (EC 3.1.3.5), encoded by bih:BIP78_1623 or ahk:NCTC10172_00495 or gpa:GPA_27650.
- H2O + ATP + L-Glutamine + Deamido-NAD => NAD + PPi + AMP + L-Glutamate + 2 H+ in the cytosol. Nad(+) Synthase (Glutamine-Hydrolysing) (EC 6.3.5.1), encoded by ols:Olsu_0182 or pcat:Pcatena_05460.
- H2O + Nicotinamide ribonucleotide <=> N-Ribosylnicotinamide + Phosphate in the cytosol. Nicotinamide ribonucleotide phosphohydrolase (EC 3.1.3.5), encoded by bih:BIP78_1623 or ahk:NCTC10172_00495 or gpa:GPA_27650.
- ATP + NAD <=> NADP + ADP + H+ in the cytosol. Rxnbwi-19.X (EC 2.7.1.23), encoded by pcat:Pcatena_06210.

Genes: mul:MUL_3692, cpro:CPRO_05830, apv:Apar_0684, obj:EIO64_03325, roo:G5S37_30000, pds:CAY62_08700, olo:ADJ70_13235, pcat:Pcatena_11160, aaxa:NCTC10138_01451, pcat:Pcatena_06210, bih:BIP78_1623, ahk:NCTC10172_00495, gpa:GPA_27650, capr:EQM14_12430, ols:Olsu_1422, ols:Olsu_0182, pcat:Pcatena_05460

Subsystem: Nicotinate and nicotinamide metabolism